Bacillota_E_sp_3 (MetabioinfomicsLab/Sanguineti_2025_code): seed.pwy403
Organism: an organism or community that the file does not name
5 reactions and 6 genes.

reaction | equation | compartment | EC | gene rule | PMID
ATP phosphohydrolase (protein-secreting) | H2O + ATP -> ADP + Phosphate + H+ | cytosol | 3.6.3.3 | mca_mca_bin_173119_contig_53402_1796_51 or mca_mca_bin_173119_contig_95932_2200_1274 | -
NADPH:NAD+ oxidoreductase (B-specific) | NAD + NADPH <-> NADP + NADH | cytosol | 1.6.1.2 | mca_mca_bin_173119_contig_51642_1759_2883 | -
Cadmium-translocating P-type ATPase | H2O [cytosol] + ATP [cytosol] + Cd2+ [cytosol] -> ADP [cytosol] + Phosphate [cytosol] + H+ [cytosol] + Cd2+ [extracellular space] | several | 3.6.3.3, 3.6.3.46, 3.A.3.-.- | mca_mca_bin_173119_contig_178288_1716_1 or mca_mca_bin_173119_contig_53402_1760_51 | -
Copper-transporting ATPase | H2O [cytosol] + ATP [cytosol] + Cu2+ [cytosol] -> ADP [cytosol] + Phosphate [cytosol] + H+ [cytosol] + Cu2+ [extracellular space] | several | 3.6.3.-, 3.6.3.4, 3.A.3.-.- | mca_mca_bin_173119_contig_178288_1722_1 or mca_mca_bin_173119_contig_53402_1796_51 | -
TRANS-RXN0-277.cp | NADP [cytosol] + NADH [cytosol] + H+ [extracellular space] -> H+ [cytosol] + NAD [cytosol] + NADPH [cytosol] | several | 1.6.1.2 | mca_mca_bin_173119_contig_51642_1759_2883 | -